AGORA2 Bdellovibrio bacteriovorus SSB218315: Transport, extracellular
Organism: Bdellovibrio bacteriovorus SSB218315
4 reactions and 3 genes.

- Benzamide [extracellular space] <=> Benzamide [periplasm]. Benzamide diffusion extracellular to periplasm, no gene assigned.
- H+ + Indolepyruvate <=> CO2 + indol-3-ylacetaldehyde in the cytosol. Indole-3-pyruvate decarboxylase (EC 4.1.1.43, 4.1.1.74), encoded by B9G79_RS06075.
- H+ + NADH + 2 Nitric oxide => H2O + Nitrous oxide + NAD+ in the cytosol. NADH:flavorubredoxin oxidoreductase (EC 1.7.1.14), encoded by B9G79_RS06300 or B9G79_RS06305.
- adenosine 3,5-bismonophosphate(4-) [extracellular space] <=> adenosine 3,5-bismonophosphate(4-) [periplasm]. adenosine 3,5-bismonophosphate(4-) diffusion extracellular to periplasm, no gene assigned.

Genes: B9G79_RS06075, B9G79_RS06300, B9G79_RS06305